NL_bin_10_pep (JianfengLiu1/Biohydrogen_GEMs_iMeta): TCA cycle
Organism: an organism or community that the file does not name
4 reactions and 8 genes.
The model file names no subsystems; reactions are grouped by the subsystem or pathway that their identifiers have in BiGG, VMH, KEGG or MetaCyc, so a group may be only a fragment of its pathway.

- 2-Oxoglutarate + CoA + Oxidized ferredoxin -> H+ + CO2 + Reduced ferredoxin + Succinyl-CoA in the cytosol. 2-oxoglutarate synthase (rev) (EC 1.2.7.3), encoded by NL_bin_10_GM001571 and NL_bin_10_GM001572.
- ATP + Bicarbonate + Pyruvate -> ADP + H+ + Oxaloacetate + Phosphate in the cytosol. Pyruvate carboxylase (EC 6.4.1.1), encoded by NL_bin_10_GM000250 or NL_bin_10_GM000766 or (NL_bin_10_GM000766 and NL_bin_10_GM001758).
- Dihydrolipoamide + NAD+ -> H+ + Lipoamide + NADH in the cytosol. Pyruvate dehydrogenase (dihydrolipoamide dehydrogenase) reversible (EC 1.8.1.4), encoded by NL_bin_10_GM000376.
- 2-Oxoglutarate + H+ + Lipoamide <-> CO2 + S Succinyldihydrolipoamide in the cytosol. Oxoglutarate dehydrogenase (lipoamide) (EC 1.2.4.2), encoded by NL_bin_10_GM001177 or NL_bin_10_GM001178.